pyrrolnitrin biosynthesis in an organism or community that the file does not name
Subsystem of metacyc_16_0_correct_with_REVERSE (sthiele/pyasp), a genome-scale metabolic model of an organism or community that the file does not name. It holds 3 reactions.
The model file names no subsystems; reactions are grouped by the subsystem or pathway that their identifiers have in BiGG, VMH, KEGG or MetaCyc, so a group may be only a fragment of its pathway.

reaction | equation | compartment | EC | gene rule | PMID
monodechloroaminopyrrolnitrin synthase | 7-chloro-L-tryptophan: C11H11N2O2Cl -> monodechloroaminopyrrolnitrin: C10H9N2Cl + CO2: CO2 | CCO-CYTOSOL | - | - | -
monodechloroaminopyrrolnitrin halogenase | monodechloroaminopyrrolnitrin: C10H9N2Cl + chloride: Cl -> aminopyrrolnitrin: C10H8N2Cl2 | CCO-CYTOSOL | - | - | -
aminopyrrolnitrin oxygenase | aminopyrrolnitrin: C10H8N2Cl2 + oxygen: O2 -> pyrrolnitrin: C10H6N2O2Cl2 | CCO-CYTOSOL | - | - | -